AA5 (Toepfer-Lab/C7-maize-syncom): Xylan Metabolism
Organism: an organism or community that the file does not name
4 reactions and 2 genes.
The model file names no subsystems; reactions are grouped by the subsystem or pathway that their identifiers have in BiGG, VMH, KEGG or MetaCyc, so a group may be only a fragment of its pathway.

1. Alpha-glucuronidase, de-branching xylan
   H2O + Xylan (4 backbone units, 1 glcur side chain) <=> D-Glucuronate + Xylotetraose  (cytosol)

2. Exo-xylosidase
   3 H2O + Xylotetraose <=> 4 D-Xylose  (cytosol)
   Genes: WP_079242384.1 or WP_409993851.1

3. Exo-xylosidase
   2 H2O + Xylotriose <=> 3 D-Xylose  (cytosol)
   Genes: WP_079242384.1 or WP_409993851.1

4. Exo-xylosidase
   H2O + Xylobiose <=> 2 D-Xylose  (cytosol)
   Genes: WP_079242384.1 or WP_409993851.1